AGORA2 Haemophilus haemolyticus M21621: Starch and sucrose metabolism
Organism: Haemophilus haemolyticus M21621
6 reactions and 3 genes.
Reactions are grouped by the subsystem they have in other AGORA2 strains.

reaction | equation | compartment | EC | gene rule | PMID
AMALT1: Amylomaltase (maltotriose) | Maltose + maltotriose → D-glucose + Maltotetraose | cytoplasm | 2.4.1.25 | GGC_RS01625 | -
AMALT2: Amylomaltase (maltotetraose) | Maltose + Maltotetraose → D-glucose + maltopentaose | cytoplasm | 2.4.1.25 | GGC_RS01625 | -
AMALT3: Amylomaltase (maltopentaose) | Maltose + maltopentaose → D-glucose + Maltohexaose | cytoplasm | 2.4.1.25 | GGC_RS01625 | -
AMALT4: Amylomaltase (maltohexaose) | Maltose + Maltohexaose → D-glucose + maltoheptaose | cytoplasm | 2.4.1.25 | GGC_RS01625 | -
GLCS1: glycogen synthase (ADPGlc) | ADP alpha-D-glucoside(2-) → ADP + Glycogen + proton | cytoplasm | 2.4.1.21 | GGC_RS01605 | -
GLCP: glycogen phosphorylase | Glycogen + hydrogenphosphate → D-Glucose 1-phosphate | cytoplasm | - | GGC_RS01600 | -

Genes: GGC_RS01625, GGC_RS01600, GGC_RS01605